One subsystem of KBase model GCF_000013405.1, a genome-scale metabolic model of Syntrophus aciditrophicus SB: 3 reactions and 6 genes.
The model file names no subsystems; reactions are grouped by the subsystem or pathway that their identifiers have in BiGG, VMH, KEGG or MetaCyc, so a group may be only a fragment of its pathway.

1. (S)-3-Hydroxybutanoyl-CoA:NAD+ oxidoreductase, EC 1.1.1.211, 1.1.1.35
   NAD + (S)-3-Hydroxybutyryl-CoA <-> NADH + H+ + Acetoacetyl-CoA  (cytosol)
   Genes: SYN_RS09145

2. Acetyl-CoA:acetyl-CoA C-acetyltransferase, EC 2.3.1.9
   2 Acetyl-CoA <-> CoA + Acetoacetyl-CoA  (cytosol)
   Genes: (SYN_RS12490 and SYN_RS14110) or (SYN_RS12490 and SYN_RS14110)

3. (S)-3-Hydroxybutanoyl-CoA hydro-lyase, EC 4.2.1.-, 4.2.1.17, 4.2.1.55
   (S)-3-Hydroxybutyryl-CoA <-> H2O + Crotonyl-CoA  (cytosol)
   Genes: SYN_RS09150 and SYN_RS14415 and SYN_RS14215

Genes: SYN_RS09145, SYN_RS12490, SYN_RS14110, SYN_RS09150, SYN_RS14415, SYN_RS14215

Subsystem: Fatty Acid Degradation